Thiamine metabolism - Rickettsia typhi TH1527
KEGG pathway rtt00730
Organism: Rickettsia typhi TH1527 (Prokaryotes > Bacteria > Alphaproteobacteria > Rickettsia)
Derived from the reference map by orthology, which does not show that the pathway is active here.
Class: Metabolism > Metabolism of cofactors and vitamins

## Reactions
  Thiamin diphosphate => Thiamin triphosphate. Thiamin diphosphate + ADP <=> Thiamin triphosphate + AMP (R11319, EC 2.7.4.3). Catalysed by adenylate kinase: adk (RTTH1527_03035).
  [Enzyme]-cysteine + L-Cysteine => [Enzyme]-S-sulfanylcysteine. [Enzyme]-cysteine + L-Cysteine <=> [Enzyme]-S-sulfanylcysteine + L-Alanine (R07460, EC 2.8.1.7). Catalysed by cysteine desulfurase: RTTH1527_02310, RTTH1527_02315.
